1437007.3 (emmamglass/PATHGENN): D-Glutamine and D-glutamate metabolism
Organism: Streptococcus pyogenes STAB902
3 reactions and 4 genes.
The model file names no subsystems; reactions are grouped by the subsystem or pathway that their identifiers have in BiGG, VMH, KEGG or MetaCyc, so a group may be only a fragment of its pathway.
The model names genes by KEGG entries, such as spg:SpyM3_0262. These are probably homologs, not this organism's own genes.

- L-Glutamate <-> D-Glutamate in the cytosol. Glutamate Racemase (EC 5.1.1.3), encoded by spg:SpyM3_0262.
- UDP-N-acetylmuramoyl-L-alanine + ATP + D-Glutamate -> UDP-N-acetylmuramoyl-L-alanyl-D-glutamate + ADP + Phosphate + H+ in the cytosol. UDP-N-acetylmuramoyl-L-alanine:D-glutamate ligase(ADP-forming) (EC 6.3.2.9), encoded by spg:SpyM3_1176.
- ATP + L-Alanine + UDP-MurNAc -> UDP-N-acetylmuramoyl-L-alanine + ADP + Phosphate + H+ in the cytosol. UDP-N-acetylmuramate:L-alanine ligase (ADP-forming) (EC 6.3.2.8), encoded by spg:SpyM3_0252 or metz:METMT2_0819.